A KEGG organism pathway
Organism: Helicobacter pylori SNT49 (Prokaryotes > Bacteria > Campylobacterota > Helicobacter)
Projected from a reference pathway through KEGG orthologs, so not all of it need apply to this organism.

## Reactions
  L-Tyrosine => L-Tyrosyl-tRNA(Tyr). ATP + L-Tyrosine + tRNA(Tyr) <=> AMP + Diphosphate + L-Tyrosyl-tRNA(Tyr) (R02918, EC 6.1.1.1). Catalysed by tyrosyl-tRNA synthetase: HPSNT_03995.
  L-Alanine => L-Alanyl-tRNA. ATP + L-Alanine + tRNA(Ala) <=> AMP + Diphosphate + L-Alanyl-tRNA (R03038, EC 6.1.1.7). Catalysed by alanyl-tRNA synthetase: alaS (HPSNT_06225).
  L-Arginine => L-Arginyl-tRNA(Arg). ATP + L-Arginine + tRNA(Arg) <=> AMP + Diphosphate + L-Arginyl-tRNA(Arg) (R03646, EC 6.1.1.19). Catalysed by arginyl-tRNA synthetase: argS (HPSNT_01770).
  L-Asparaginyl-tRNA(Asn) => L-Aspartyl-tRNA(Asn). L-Asparaginyl-tRNA(Asn) + L-Glutamate + Orthophosphate + ADP <=> L-Aspartyl-tRNA(Asn) + L-Glutamine + ATP + H2O (R04212, EC 6.3.5.6). Catalysed by aspartyl-tRNA(Asn)/glutamyl-tRNA(Gln) amidotransferase subunit A: gatA (HPSNT_04305); aspartyl-tRNA(Asn)/glutamyl-tRNA(Gln) amidotransferase subunit B: gatB (HPSNT_03390); aspartyl-tRNA(Asn)/glutamyl-tRNA(Gln) amidotransferase subunit C: gatC (HPSNT_05030).
  L-Cysteine => L-Cysteinyl-tRNA(Cys). ATP + L-Cysteine + tRNA(Cys) <=> AMP + Diphosphate + L-Cysteinyl-tRNA(Cys) (R03650, EC 6.1.1.16). Catalysed by cysteinyl-tRNA synthetase: cysS (HPSNT_04575).
  L-Glutamate => L-Glutamyl-tRNA(Gln). ATP + L-Glutamate + tRNA(Gln) <=> AMP + Diphosphate + L-Glutamyl-tRNA(Gln) (R03651, EC 6.1.1.24). Catalysed by nondiscriminating glutamyl-tRNA synthetase: HPSNT_03315.
  Glutaminyl-tRNA => L-Glutamyl-tRNA(Gln). Glutaminyl-tRNA + L-Glutamate + Orthophosphate + ADP <=> L-Glutamyl-tRNA(Gln) + L-Glutamine + ATP + H2O (R03905, EC 6.3.5.7). Catalysed by aspartyl-tRNA(Asn)/glutamyl-tRNA(Gln) amidotransferase subunit A: gatA; aspartyl-tRNA(Asn)/glutamyl-tRNA(Gln) amidotransferase subunit B: gatB; aspartyl-tRNA(Asn)/glutamyl-tRNA(Gln) amidotransferase subunit C: gatC.
  Glycine => Glycyl-tRNA(Gly). ATP + Glycine + tRNA(Gly) <=> AMP + Diphosphate + Glycyl-tRNA(Gly) (R03654, EC 6.1.1.14). Catalysed by glycyl-tRNA synthetase alpha chain: glyQ (HPSNT_04965); glycyl-tRNA synthetase beta chain: glyS (HPSNT_05015).
  L-Histidine => L-Histidyl-tRNA(His). ATP + L-Histidine + tRNA(His) <=> AMP + Diphosphate + L-Histidyl-tRNA(His) (R03655, EC 6.1.1.21). Catalysed by histidyl-tRNA synthetase: hisS (HPSNT_05940).
  L-Isoleucine => L-Isoleucyl-tRNA(Ile). ATP + L-Isoleucine + tRNA(Ile) <=> AMP + Diphosphate + L-Isoleucyl-tRNA(Ile) (R03656, EC 6.1.1.5). Catalysed by isoleucyl-tRNA synthetase: ileS (HPSNT_07005).
  L-Leucine => L-Leucyl-tRNA. ATP + L-Leucine + tRNA(Leu) <=> AMP + Diphosphate + L-Leucyl-tRNA (R03657, EC 6.1.1.4). Catalysed by leucyl-tRNA synthetase: leuS (HPSNT_07765).
  L-Lysine => L-Lysyl-tRNA. ATP + L-Lysine + tRNA(Lys) <=> AMP + Diphosphate + L-Lysyl-tRNA (R03658, EC 6.1.1.6). Catalysed by lysyl-tRNA synthetase, class II: lysS (HPSNT_01095).
  L-Methionine => L-Methionyl-tRNA. ATP + L-Methionine + tRNA(Met) <=> AMP + Diphosphate + L-Methionyl-tRNA (R03659, EC 6.1.1.10). Catalysed by methionyl-tRNA synthetase: HPSNT_05140.
  L-Methionyl-tRNA + 10-Formyltetrahydrofolate <=> Tetrahydrofolate + N-Formylmethionyl-tRNA (R03940, EC 2.1.2.9). Catalysed by methionyl-tRNA formyltransferase: fmt (HPSNT_05675).
  L-Phenylalanine => L-Phenylalanyl-tRNA(Phe). ATP + L-Phenylalanine + tRNA(Phe) <=> AMP + Diphosphate + L-Phenylalanyl-tRNA(Phe) (R03660, EC 6.1.1.20). Catalysed by phenylalanyl-tRNA synthetase alpha chain: pheS (HPSNT_05210); phenylalanyl-tRNA synthetase beta chain: pheT (HPSNT_05215).
  L-Proline => L-Prolyl-tRNA(Pro). ATP + L-Proline + tRNA(Pro) <=> AMP + Diphosphate + L-Prolyl-tRNA(Pro) (R03661, EC 6.1.1.15). Catalysed by prolyl-tRNA synthetase: HPSNT_01385.
  L-Serine => L-Seryl-tRNA(Ser). ATP + L-Serine + tRNA(Ser) <=> AMP + Diphosphate + L-Seryl-tRNA(Ser) (R03662, EC 6.1.1.11). Catalysed by seryl-tRNA synthetase: HPSNT_07335.
  L-Threonine => L-Threonyl-tRNA(Thr). ATP + L-Threonine + tRNA(Thr) <=> AMP + Diphosphate + L-Threonyl-tRNA(Thr) (R03663, EC 6.1.1.3). Catalysed by threonyl-tRNA synthetase: thrS (HPSNT_00775).
  L-Tryptophan => L-Tryptophanyl-tRNA(Trp). ATP + L-Tryptophan + tRNA(Trp) <=> AMP + Diphosphate + L-Tryptophanyl-tRNA(Trp) (R03664, EC 6.1.1.2). Catalysed by tryptophanyl-tRNA synthetase: HPSNT_06295.
  L-Valine => L-Valyl-tRNA(Val). ATP + L-Valine + tRNA(Val) <=> AMP + Diphosphate + L-Valyl-tRNA(Val) (R03665, EC 6.1.1.9). Catalysed by valyl-tRNA synthetase: valS (HPSNT_05750).
  L-Aspartate => L-Aspartyl-tRNA(Asp). tRNA(Asp) + L-Aspartate + ATP <=> L-Aspartyl-tRNA(Asp) + Diphosphate + AMP (R05577, EC 6.1.1.12). Catalysed by aspartyl-tRNA synthetase: aspS (HPSNT_03175).
  L-Glutamate => L-Glutamyl-tRNA(Glu). tRNA(Glu) + L-Glutamate + ATP <=> L-Glutamyl-tRNA(Glu) + Diphosphate + AMP (R05578, EC 6.1.1.17, 6.1.1.24). Catalysed by glutamyl-tRNA synthetase: gltX (HPSNT_02440); nondiscriminating glutamyl-tRNA synthetase: HPSNT_03315.
  L-Serine => L-Seryl-tRNA(Sec). ATP + L-Serine + tRNA(Sec) <=> AMP + Diphosphate + L-Seryl-tRNA(Sec) (R08218, EC 6.1.1.11). Catalysed by seryl-tRNA synthetase: HPSNT_07335.
  L-Seryl-tRNA(Sec) => L-Selenocysteinyl-tRNA(Sec). L-Seryl-tRNA(Sec) + Selenophosphoric acid <=> L-Selenocysteinyl-tRNA(Sec) + Orthophosphate (R08219, EC 2.9.1.1). Catalysed by L-seryl-tRNA(Ser) seleniumtransferase: HPSNT_07505.

## Other genes on the map
  HPSNT_t07998: tRNA-Ala [K14218]
  HPSNT_t08034: tRNA-Ala [K14218]
  HPSNT_t08024: tRNA-Arg [K14219]
  HPSNT_t08022: tRNA-Arg [K14219]
  HPSNT_t08000: tRNA-Arg [K14219]
  HPSNT_t08008: tRNA-Arg [K14219]
  HPSNT_t07996: tRNA-Asn [K14220]
  HPSNT_t07984: tRNA-Asp [K14221]
  HPSNT_t08018: tRNA-Cys [K14222]
  HPSNT_t08012: tRNA-Gln [K14223]
  HPSNT_t07982: tRNA-Glu [K14224]
  HPSNT_t07988: tRNA-Glu [K14224]
  HPSNT_t08042: tRNA-Gly [K14225]
  HPSNT_t08014: tRNA-Gly [K14225]
  HPSNT_t08026: tRNA-His [K14226]
  HPSNT_t08032: tRNA-Ile [K14227]
  HPSNT_t08048: tRNA-Leu [K14228]
  HPSNT_t08050: tRNA-Leu [K14228]
  HPSNT_t08016: tRNA-Leu [K14228]
  HPSNT_t08030: tRNA-Leu [K14228]
  HPSNT_t07990: tRNA-Lys [K14229]
  HPSNT_t08036: tRNA-Met [K14230]
  HPSNT_t08006: tRNA-Met [K14230]
  HPSNT_t08010: tRNA-Met [K14230]
  HPSNT_t08052: tRNA-Phe [K14231]
  HPSNT_t08028: tRNA-Pro [K14232]
  HPSNT_t08004: tRNA-Pro [K14232]
  HPSNT_t07994: tRNA-Ser [K14233]
  HPSNT_t08002: tRNA-Ser [K14233]
  HPSNT_t08020: tRNA-Ser [K14233]
  HPSNT_t08040: tRNA-Thr [K14234]
  HPSNT_t08046: tRNA-Thr [K14234]
  HPSNT_t08038: tRNA-Trp [K14235]
  HPSNT_t08044: tRNA-Tyr [K14236]
  HPSNT_t07986: tRNA-Val [K14237]
  HPSNT_t07992: tRNA-Val [K14237]

This pathway is Aminoacyl-tRNA biosynthesis - Helicobacter pylori SNT49.
KEGG pathway hen00970
Class: Genetic Information Processing > Translation
